SRR9220387.asm1 (Gibbons-Lab/2021_microbiome_course_data): Valine, leucine, and isoleucine metabolism
Organism: an organism or community that the file does not name
24 reactions and 31 genes.
The model file names no subsystems; reactions are grouped by the subsystem or pathway that their identifiers have in BiGG, VMH, KEGG or MetaCyc, so a group may be only a fragment of its pathway.

1. 3-hydroxyisobutyryl-CoA hydrolase, EC 3.1.2.4
   (S)-3-Hydroxyisobutyryl-CoA + H2O -> 3-Hydroxy-2-methylpropanoate + Coenzyme A + H+  (cytosol)

2. 3-hydroxyisobutyrate dehydrogenase, EC 1.1.1.35
   3-Hydroxy-2-methylpropanoate + Nicotinamide adenine dinucleotide -> H+ + (S)-Methylmalonate semialdehyde + Nicotinamide adenine dinucleotide - reduced  (cytosol)
   Genes: k141_152_155

3. L 3 aminoisobutyrate transaminase
   L-Alanine + (S)-Methylmalonate semialdehyde <-> L-3-Amino-isobutanoate + Pyruvate  (cytosol)
   Genes: k141_74_151

4. 2-aceto-2-hydroxybutanoate synthase, EC 2.2.1.6
   2-Oxobutanoate + H+ + Pyruvate -> (S)-2-Aceto-2-hydroxybutanoate + CO2  (cytosol)
   Genes: k141_129_4 or k141_44_60 or k141_44_61 or k141_89_107 or (k141_112_14 and k141_112_15) or (k141_129_4 and k141_129_5) or (k141_129_4 and k141_44_60) or (k141_44_60 and k141_44_61) or (k141_44_60 and k141_74_4) or (k141_44_60 and k141_89_107)

5. Ketol-acid reductoisomerase (2-Acetolactate), EC 1.1.1.86
   (S)-2-Aceto-2-hydroxybutanoate + H+ + Nicotinamide adenine dinucleotide phosphate - reduced <-> (R)-2,3-Dihydroxy-3-methylpentanoate + Nicotinamide adenine dinucleotide phosphate  (cytosol)
   Genes: k141_129_10

6. Dihydroxy-acid dehydratase (2,3-dihydroxy-3-methylpentanoate), EC 4.2.1.9
   (R)-2,3-Dihydroxy-3-methylpentanoate -> (S)-3-Methyl-2-oxopentanoate + H2O  (cytosol)
   Genes: k141_129_7 or k141_4_47

7. Isoleucine transaminase, EC 2.6.1.42
   2-Oxoglutarate + L-Isoleucine <-> (S)-3-Methyl-2-oxopentanoate + L-Glutamate  (cytosol)
   Genes: k141_129_6 or k141_16_57

8. Leucine transaminase, EC 2.6.1.42, 2.6.1.6, 2.6.1.67
   2-Oxoglutarate + L-Leucine <-> 4-Methyl-2-oxopentanoate + L-Glutamate  (cytosol)
   Genes: k141_129_6 or k141_16_57

9. Leucine transaminase (irreversible), EC 2.6.1.42, 2.6.1.6, 2.6.1.67
   4-Methyl-2-oxopentanoate + L-Glutamate -> 2-Oxoglutarate + L-Leucine  (cytosol)
   Genes: k141_129_6 or k141_148_85

10. Valine transaminase, EC 2.6.1.42, 2.6.1.6
   2-Oxoglutarate + L-Valine <-> 3-Methyl-2-oxobutanoate + L-Glutamate  (cytosol)
   Genes: k141_129_6 or k141_16_57

11. 2-isopropylmalate synthase, EC 2.3.3.13
   3-Methyl-2-oxobutanoate + Acetyl-CoA + H2O -> 3-Carboxy-3-hydroxy-4-methylpentanoate + Coenzyme A + H+  (cytosol)
   Genes: k141_44_63

12. 2-isopropylmalate hydratase, EC 4.2.1.33
   2-Isopropylmaleate + H2O <-> 3-Carboxy-3-hydroxy-4-methylpentanoate  (cytosol)
   Genes: k141_44_65 or k141_44_66 or (k141_44_65 and k141_44_66)

13. Valine-pyruvate aminotransferase, EC 2.6.1.66
   3-Methyl-2-oxobutanoate + L-Alanine <-> Pyruvate + L-Valine  (cytosol)
   Genes: k141_156_23

14. Acetolactate synthase, EC 2.2.1.6
   H+ + 2 Pyruvate -> (S)-2-Acetolactate + CO2  (cytosol)
   Genes: k141_129_4 or k141_129_8 or k141_44_60 or k141_44_61 or k141_89_107 or (k141_112_14 and k141_112_15) or (k141_129_4 and k141_129_5) or (k141_129_4 and k141_44_60) or (k141_44_60 and k141_44_61) or (k141_44_60 and k141_74_4)

15. Ketol-acid reductoisomerase (2,3-dihydroxy-3-methylbutanoate), EC 1.1.1.383, 1.1.1.86
   (R)-2,3-Dihydroxy-3-methylbutanoate + Nicotinamide adenine dinucleotide phosphate <-> (S)-2-Acetolactate + H+ + Nicotinamide adenine dinucleotide phosphate - reduced  (cytosol)
   Genes: k141_129_10

16. Dihydroxy-acid dehydratase (2,3-dihydroxy-3-methylbutanoate), EC 4.2.1.9
   (R)-2,3-Dihydroxy-3-methylbutanoate -> 3-Methyl-2-oxobutanoate + H2O  (cytosol)
   Genes: k141_129_7 or k141_4_47

17. IBHH
   2 methylbutyraldehyde + Nicotinamide adenine dinucleotide - reduced <-> H+ + Isobutanol + Nicotinamide adenine dinucleotide  (cytosol)
   Genes: k141_156_4 or k141_164_60

18. 3-isopropylmalate dehydrogenase, EC 1.1.1.85
   3-Carboxy-2-hydroxy-4-methylpentanoate + Nicotinamide adenine dinucleotide -> 3-Carboxy-4-methyl-2-oxopentanoate + H+ + Nicotinamide adenine dinucleotide - reduced  (cytosol)
   Genes: k141_16_13 or k141_44_64 or k141_4_101

19. 2-Oxo-4-methyl-3-carboxypentanoate decarboxylation, EC 1.1.1.85
   3-Carboxy-4-methyl-2-oxopentanoate + H+ -> 4-Methyl-2-oxopentanoate + CO2  (cytosol)
   Genes: k141_16_13 or k141_44_64 (can also be spontaneous)

20. 3-isopropylmalate dehydratase, EC 4.2.1.33
   3-Carboxy-2-hydroxy-4-methylpentanoate <-> 2-Isopropylmaleate + H2O  (cytosol)
   Genes: k141_44_65 or k141_44_66 or (k141_44_65 and k141_44_66)

21. Isovaleryl CoA synthetase
   3-Methylbutanoic acid + ATP + Coenzyme A -> AMP + Isovaleryl-CoA + Diphosphate  (cytosol)
   Genes: k141_48_14

22. Methylmalonate semialdehyde dehydrogenase, EC 1.2.1.27
   2-Methyl-3-oxopropanoate + Coenzyme A + Nicotinamide adenine dinucleotide -> CO2 + Nicotinamide adenine dinucleotide - reduced + Propanoyl-CoA  (cytosol)
   Genes: k141_89_172

23. L-threonine deaminase, EC 4.3.1.19
   L-Threonine -> 2-Oxobutanoate + Ammonium  (cytosol)
   Genes: k141_129_8 or k141_152_149 or k141_37_139 or k141_44_60 or k141_44_61 or k141_4_87

24. Isoleucine biosynthesi step i
   2-Oxobutanoate + Hydroxy ethyl Thiamin diphosphate -> (S)-2-Aceto-2-hydroxybutanoate + Thiamine diphosphate  (cytosol)
   Genes: (k141_112_14 and k141_112_15) or (k141_129_4 and k141_129_5) or (k141_44_60 and k141_44_61)

Genes: k141_74_151, k141_129_4, k141_44_60, k141_44_61, k141_89_107, k141_112_14, k141_112_15, k141_129_5, k141_74_4, k141_129_8, k141_129_7, k141_4_47, k141_152_155, k141_156_4, k141_164_60, k141_129_6, k141_16_57, k141_16_13, k141_44_64, k141_4_101, k141_44_65, k141_44_66, k141_44_63, k141_48_14, k141_129_10, k141_148_85, k141_89_172, k141_152_149, k141_37_139, k141_4_87, k141_156_23